One subsystem of 1354.501 (emmamglass/ProbioticsAndWomensHealth), a genome-scale metabolic model of Enterococcus hirae: 6 reactions and 4 genes.
The model file names no subsystems; reactions are grouped by the subsystem or pathway that their identifiers have in BiGG, VMH, KEGG or MetaCyc, so a group may be only a fragment of its pathway.
The model names genes by KEGG entries, such as fhw:RN87_10640. These are probably homologs, not this organism's own genes.

reaction | equation | compartment | EC | gene rule | PMID
Gtp 8,9-Hydrolase | H2O + GTP => Formamidopyrimidine nucleoside triphosphate + H+ | cytosol | 3.5.4.16 | fhw:RN87_10640 | -
Formamidopyrimidine Nucleoside Triphosphate Amidohydrolase | H2O + Formamidopyrimidine nucleoside triphosphate <=> Formate + 2,5-Diaminopyrimidine nucleoside triphosphate + H+ | cytosol | 3.5.4.16 | fhw:RN87_10640 | -
2,5-Diaminopyrimidine Nucleoside Triphosphate Mutase | 2,5-Diaminopyrimidine nucleoside triphosphate <=> 2,5-Diamino-6-(5'-triphosphoryl-3',4'-trihydroxy-2'-oxopentyl)- amino-4-oxopyrimidine | cytosol | 3.5.4.16 | fhw:RN87_10640 | -
2-Amino-4-Hydroxy-6-(Erythro-1,2,3-Trihydroxypropyl) Dihydropteridine Triphosphate Hydrolase | 2,5-Diamino-6-(5'-triphosphoryl-3',4'-trihydroxy-2'-oxopentyl)- amino-4-oxopyrimidine => 7,8-Dihydroneopterin 3'-triphosphate + H2O | cytosol | 3.5.4.16 | fhw:RN87_10640 | -
Molybdenum Cofactor Biosynthesis Protein 1 | H2O + GTP => 8-amino-2,12,12-trihydroxy-4,4a,5a,6,9,10,11,11a,12,12a-decahydro-[1,3,2]dioxaphosphinino[4',5':5,6]pyrano[3,2-g]pteridine 2-oxide + PPi + H+ | cytosol | 4.1.99.18 | asul:DFR86_09155 or mtuh:I917_06110 | -
7,8-dihydrofolate synthetase | Dihydropteroate + ATP + L-Glutamate => ADP + Phosphate + H+ + Dihydrofolate | cytosol | 6.3.2.12, 6.3.2.17 | ehr:EHR_07765 | -

Genes: fhw:RN87_10640, asul:DFR86_09155, mtuh:I917_06110, ehr:EHR_07765

Subsystem: Folate biosynthesis